Benzoate degradation in Salmonella enterica subsp. enterica serovar Paratyphi B
Subsystem of Path2Models BMID000000140408, a genome-scale metabolic model of Salmonella enterica subsp. enterica serovar Paratyphi B. It holds 6 reactions and 10 genes.
The model assigns no subsystems; reactions are grouped by the KEGG pathway of their KEGG reaction, so a group may be only a fragment of its pathway. Arrows are two-way because the pipeline did not curate directions.

reaction | equation | compartment | EC | gene rule | PMID
R03026: (S)-3-Hydroxybutanoyl-CoA hydro-lyase | 3'-phosphonatoadenosine 5'-{3-[(3R)-3-hydroxy-4-({3-[(2-{[(3S)-3-hydroxybutanoyl]sulfanyl}ethyl)amino]-3-oxopropyl}amino)-2,2-dimethyl-4-oxobutyl] diphosphate} <=> 3'-phosphonatoadenosine 5'-{3-[(3R)-4-({3-[(2-{[(2E)-but-2-enoyl]sulfanyl}ethyl)amino]-3-oxopropyl}amino)-3-hydroxy-2,2-dimethyl-4-oxobutyl] diphosphate} + H2O | intracellular | 4.2.1.55 | spq:SPAB_00579 or spq:SPAB_04939 | 9847135
R07839 | (1E)-4-oxobut-1-ene-1,2,4-tricarboxylate <=> 4-hydroxybuta-1,3-diene-1,2,4-tricarboxylate | intracellular | 5.3.3.10 | spq:SPAB_02449 | 9847135
R01976: (S)-3-Hydroxybutanoyl-CoA:NADP+ oxidoreductase | 3'-phosphonatoadenosine 5'-{3-[(3R)-3-hydroxy-4-({3-[(2-{[(3S)-3-hydroxybutanoyl]sulfanyl}ethyl)amino]-3-oxopropyl}amino)-2,2-dimethyl-4-oxobutyl] diphosphate} + 2'-O-phosphonatoadenosine 5'-{3-[1-(3-carbamoylpyridinio)-1,4-anhydro-D-ribitol-5-yl] diphosphate} <=> 3'-phosphonatoadenosine 5'-{3-[(3R)-3-hydroxy-2,2-dimethyl-4-oxo-4-{[3-oxo-3-({2-[(3-oxobutanoyl)sulfanyl]ethyl}amino)propyl]amino}butyl] diphosphate} + 2'-O-phosphonatoadenosine 5'-{3-[1-(3-carbamoyl-1,4-dihydropyridin-1-yl)-1,4-anhydro-D-ribitol-5-yl] diphosphate} + H(+) | intracellular | 1.1.1.157 | spq:SPAB_00579 or spq:SPAB_04939 | 9847135
R00238: Acetyl-CoA:acetyl-CoA C-acetyltransferase | 2 3'-phosphonatoadenosine 5'-(3-{(3R)-4-[(3-{[2-(acetylsulfanyl)ethyl]amino}-3-oxopropyl)amino]-3-hydroxy-2,2-dimethyl-4-oxobutyl} diphosphate) <=> 3'-phosphonatoadenosine 5'-{3-[(3R)-3-hydroxy-2,2-dimethyl-4-oxo-4-({3-oxo-3-[(2-sulfanylethyl)amino]propyl}amino)butyl] diphosphate} + 3'-phosphonatoadenosine 5'-{3-[(3R)-3-hydroxy-2,2-dimethyl-4-oxo-4-{[3-oxo-3-({2-[(3-oxobutanoyl)sulfanyl]ethyl}amino)propyl]amino}butyl] diphosphate} | intracellular | 2.3.1.9 | spq:SPAB_03759 or GCXI-3927 | 9847135
R00829: Succinyl-CoA:acetyl-CoA C-acyltransferase | 3'-phosphonatoadenosine 5'-{3-[(3R)-3-hydroxy-2,2-dimethyl-4-oxo-4-({3-oxo-3-[(2-sulfanylethyl)amino]propyl}amino)butyl] diphosphate} + 3'-phosphonatoadenosine 5'-{3-[(3R)-4-{[3-({2-[(5-carboxylato-3-oxopentanoyl)sulfanyl]ethyl}amino)-3-oxopropyl]amino}-3-hydroxy-2,2-dimethyl-4-oxobutyl]diphosphate} <=> 3'-phosphonatoadenosine 5'-{3-[(3R)-4-{[3-({2-[(3-carboxylatopropanoyl)sulfanyl]ethyl}amino)-3-oxopropyl]amino}-3-hydroxy-2,2-dimethyl-4-oxobutyl]diphosphate} + 3'-phosphonatoadenosine 5'-(3-{(3R)-4-[(3-{[2-(acetylsulfanyl)ethyl]amino}-3-oxopropyl)amino]-3-hydroxy-2,2-dimethyl-4-oxobutyl} diphosphate) | intracellular | 2.3.1.16 | spq:SPAB_00578 or spq:SPAB_04938 | 9847135
R00228: acetaldehyde:NAD+ oxidoreductase (CoA-acetylating) | acetaldehyde + 3'-phosphonatoadenosine 5'-{3-[(3R)-3-hydroxy-2,2-dimethyl-4-oxo-4-({3-oxo-3-[(2-sulfanylethyl)amino]propyl}amino)butyl] diphosphate} + adenosine 5'-{3-[1-(3-carbamoylpyridinio)-1,4-anhydro-D-ribitol-5-yl] diphosphate} <=> 3'-phosphonatoadenosine 5'-(3-{(3R)-4-[(3-{[2-(acetylsulfanyl)ethyl]amino}-3-oxopropyl)amino]-3-hydroxy-2,2-dimethyl-4-oxobutyl} diphosphate) + adenosine 5'-{3-[1-(3-carbamoyl-1,4-dihydropyridin-1-yl)-1,4-anhydro-D-ribitol-5-yl] diphosphate} + H(+) | intracellular | 1.2.1.10 | spq:SPAB_00490 or spq:SPAB_01493 or spq:SPAB_02687 | 9847135